AGORA2 Staphylococcus epidermidis VCU129: Inositol phosphate metabolism
Organism: Staphylococcus epidermidis VCU129
6 reactions and 5 genes.

reaction | equation | compartment | EC | gene rule | PMID
ATP:1D-Myo-Inositol-1, 3, 4, 6-Tetrakisphosphate 5-Phosphotransferase | ATP + myo-inositol 1,3,4,6-tetrakisphosphate(8-) -> ADP + H+ + myo-inositol 1,3,4,5,6-pentakisphosphate(10-) | cytosol | 2.7.1.140 | SEVCU129_RS03165 or WP_002491566.1 | -
myo-Inositol-hexakisphosphate 6-phosphohydrolase | H2O + myo-inositol hexakisphosphate(12-) <-> myo-inositol 1,3,4,5,6-pentakisphosphate(10-) + phosphate | cytosol | - | SEVCU129_RS00440 | -
Myo-Inositol 1-Phosphatase | H2O + 1D-myo-inositol 1-phosphate(2-) -> myo-inositol + phosphate | cytosol | 3.1.3.25 | SEVCU129_RS02610 | -
Myo-Inositol 3-Phosphatase | H2O + 1D-myo-inositol 3-phosphate(2-) -> myo-inositol + phosphate | cytosol | 3.1.3.25 | SEVCU129_RS02610 | -
Myo-Inositol 4-Phosphatase | H2O + 1D-myo-inositol 4-phosphate(2-) -> myo-inositol + phosphate | cytosol | 3.1.3.25 | SEVCU129_RS02610 | -
ATP:1-phosphatidyl-1D-myo-inositol-4-phosphate 5-phosphotransferase | ATP + 1-phosphatidyl-1D-myo-inositol 4-phosphate(3-) <-> ADP + H+ + phosphatidylinositol 4,5-bisphosphate | cytosol | - | WP_002446528.1 | -

Genes: SEVCU129_RS03165, WP_002491566.1, SEVCU129_RS02610, SEVCU129_RS00440, WP_002446528.1